Organism: Homo sapiens
Category: Metabolic

Description:
A triglyceride (TG, triacylglycerol, TAG, or triacylglyceride) is an ester derived from glycerol and three fatty acids. Triglycerides are the main constituents of body fat in humans and other animals, as well as vegetable fat. They are also present in the blood to enable the bidirectional transference of adipose fat and blood glucose from the liver, and are a major component of human skin oils. (Wikipedia) De novo biosynthesis of triglycerides is also known as the phosphatidic acid pathway, and it is mainly associated with the liver and adipose tissue. All membrane-localized enzymes are coloured dark green in the image. First, dihydroxyacetone phosphate (or glycerone phosphate) from glycolysis is used by the cytosolic enzyme glycerol-3-phosphate dehydrogenase [NAD(+)] to synthesize sn-glycerol 3-phosphate. Second, the mitochondrial outer membrane enzyme glycerol-3-phosphate acyltransferase esterifies an acyl-group to the sn-1 position of sn-glycerol 3-phosphate to form 1-acyl-sn-glycerol 3-phosphate (lysophosphatidic acid or LPA). The next three steps are localized to the endoplasmic reticulum membrane. The enzyme 1-acyl-sn-glycerol-3-phosphate acyltransferase converts LPA into phosphatidic acid (1,2-diacyl-sn-glycerol 3-phosphate) by esterifying an acyl-group to the sn-2 position of the glycerol backbone. Next, magnesium-dependent phosphatidate phosphatase catalyzes the conversion of phosphatidic acid into diacylglycerol. Last, the enzyme diacylglycerol O-acyltransferase synthesizes triacylglycerol from diacylglycerol and a fatty acyl-CoA.

Reactions and transport:
1. NADH + Dihydroxyacetone phosphate + Hydrogen Ion => NAD + Glycerol 3-phosphate; catalyst: Glycerol-3-phosphate dehydrogenase [NAD(+)], cytoplasmic (GPD1)
2. Isotetracosanoyl-CoA + Glycerol 3-phosphate => Coenzyme A + LPA(i-24:0/0:0); catalyst: Glycerol-3-phosphate acyltransferase 1, mitochondrial (GPAM)
3. LPA(i-24:0/0:0) + Isoeicosanoyl-CoA => Coenzyme A + PA(i-24:0/i-20:0); catalyst: 1-acyl-sn-glycerol-3-phosphate acyltransferase alpha (AGPAT1)
4. Water + PA(i-24:0/i-20:0) => DG(i-24:0/i-20:0/0:0) + Phosphate; catalyst: Phosphatidate phosphatase LPIN1 (LPIN1)
5. Stearoyl-CoA + DG(i-24:0/i-20:0/0:0) => Coenzyme A + TG(i-24:0/i-20:0/18:0); catalyst: Diacylglycerol O-acyltransferase 1 (DGAT1)

Linked pathways:
Glycolysis via Dihydroxyacetone phosphate

Proteins:
Glycerol-3-phosphate acyltransferase 1, mitochondrial (GPAM, Q9HCL2); Glycerol-3-phosphate dehydrogenase [NAD(+)], cytoplasmic (GPD1, P21695); 1-acyl-sn-glycerol-3-phosphate acyltransferase alpha (AGPAT1, Q99943); Diacylglycerol O-acyltransferase 1 (DGAT1, O75907); Phosphatidate phosphatase LPIN1 (LPIN1, Q14693)

Metabolites:
Coenzyme A; DG(i-24:0/i-20:0/0:0); Dihydroxyacetone phosphate; Glycerol 3-phosphate; Hydrogen Ion; Isoeicosanoyl-CoA; Isotetracosanoyl-CoA; LPA(i-24:0/0:0); NAD; NADH; PA(i-24:0/i-20:0); Phosphate; Stearoyl-CoA; TG(i-24:0/i-20:0/18:0); Water

References:
PMID 18238778, PMID 21873652, PMID 16214399, PMID 8944226, PMID 24549054, PMID 7772607, PMID 14702039, PMID 17974005

Pathway: De Novo Triacylglycerol Biosynthesis TG(i-24:0/i-20:0/18:0) (SMP0043212, PW044116)